The Consensus Genome-Scale Metabolic Model of Yeast (hongzhonglu/digital_cell_course): Pyrimidine metabolism
Organism: Saccharomyces cerevisiae S288C
49 reactions and 24 genes.

1. carbamoyl-phosphate synthase (glutamine-hydrolysing) (r_0250), EC 2.1.3.2, 6.3.5.5
   2 ATP + bicarbonate + H2O + L-glutamine => 2 ADP + carbamoyl phosphate + 2 H+ + L-glutamate + phosphate  (cytoplasm)
   Genes: URA2 and CPA2 and CPA1
   KEGG R00575; MetaNetX MNXR96485

2. aspartate carbamoyltransferase (r_0214), EC 2.1.3.2, 6.3.5.5
   carbamoyl phosphate + L-aspartate => H+ + N-carbamoyl-L-aspartate + phosphate  (cytoplasm)
   Genes: URA2
   KEGG R01397; MetaNetX MNXR96080

3. dihydroorotase (r_0349), EC 3.5.2.3
   (S)-dihydroorotate + H2O <=> H+ + N-carbamoyl-L-aspartate  (cytoplasm)
   Genes: URA4
   Evidence: PMID 2897615
   KEGG R01993; MetaNetX MNXR97428

4. dCMP deaminase (r_0326), EC 3.5.4.12
   dCMP + H+ + H2O <=> ammonium + dUMP  (cytoplasm)
   Genes: DCD1
   KEGG R01663; MetaNetX MNXR97185

5. thymidylate synthase (r_1045), EC 2.1.1.45
   5,10-methylenetetrahydrofolate + dUMP => dihydrofolic acid + dTMP  (cytoplasm)
   Genes: CDC21
   KEGG R02101; MetaNetX MNXR104889

6. uridylate kinase (dUMP) (r_1079), EC 2.7.4.14
   ATP + dUMP => ADP + dUDP  (cytoplasm)
   Genes: URA6
   KEGG R02098; MetaNetX MNXR105160

7. nucleoside diphosphate kinase (r_0803), EC 2.7.4.6
   ATP + dUDP <=> ADP + dUTP  (cytoplasm)
   Genes: YNK1
   KEGG R02331; MetaNetX MNXR101938

8. dUTP diphosphatase (r_0364), EC 3.6.1.23
   dUTP + H2O => diphosphate + dUMP + H+  (cytoplasm)
   Genes: HAM1 or DUT1
   KEGG R02100; MetaNetX MNXR97822

9. 5'-nucleotidase (dUMP) (r_1618)
   dUMP + H2O => 2'-deoxyuridine + phosphate  (cytoplasm)
   KEGG R02102; MetaNetX MNXR102028

10. deoxyuridine kinase (ATP:deoxyuridine) (r_1734)
   2'-deoxyuridine + ATP => ADP + dUMP + H+  (cytoplasm)
   KEGG R02099; MetaNetX MNXR97817

11. dihydoorotic acid dehydrogenase (r_0453), EC 1.3.98.1
   (S)-dihydroorotate + fumarate => orotate + succinate  (cytoplasm)
   Genes: URA1
   Evidence: PMID 1409592
   KEGG R01867; MetaNetX MNXR97425

12. orotate phosphoribosyltransferase (r_0820), EC 2.4.2.10
   diphosphate + orotidine 5'-(dihydrogen phosphate) <=> orotate + PRPP  (cytoplasm)
   Genes: URA5 or URA10
   KEGG R01870; MetaNetX MNXR102231

13. uracil phosphoribosyltransferase (r_1074), EC 2.4.2.9
   PRPP + uracil => diphosphate + UMP  (cytoplasm)
   Genes: FUR1
   KEGG R00966; MetaNetX MNXR105142

14. UMP kinase (r_1072), EC 2.7.4.14
   ATP + UMP => ADP + UDP  (cytoplasm)
   Genes: URA6
   KEGG R00158; MetaNetX MNXR105118

15. nucleoside diphosphatase (r_0791), EC 3.6.1.42
   H2O + UDP => H+ + phosphate + UMP  (Golgi)
   Genes: GDA1
   KEGG R00155; MetaNetX MNXR101931

16. nucleoside diphosphate kinase (r_0799), EC 2.7.4.6
   ATP + dTDP => ADP + dTTP  (cytoplasm)
   Genes: YNK1
   KEGG R02093; MetaNetX MNXR101937

17. nucleoside-diphosphate kinase (ATP:UDP) (r_0811), EC 2.7.4.6
   ATP + UDP => ADP + UTP  (cytoplasm)
   Genes: YNK1
   KEGG R00156; MetaNetX MNXR101935

18. CTP synthase (glutamine) (r_0306), EC 6.3.4.2
   ATP + H2O + L-glutamine + UTP => ADP + CTP + 2 H+ + L-glutamate + phosphate  (cytoplasm)
   Genes: URA7 or URA8
   KEGG R00573; MetaNetX MNXR96945

19. ribonucleoside-triphosphate reductase (CTP) (r_0971)
   CTP + H+ + TRX1 => dCTP + H2O + TRX1 disulphide  (cytoplasm)
   Genes: TRX2
   KEGG R02022; MetaNetX MNXR104076
   Note: alternative MetaNetX ID MNXR137378 (PR #220) | model.S(601,742) curated (PR #222)

20. CTP synthase (NH3) (r_0307), EC 6.3.4.2
   ammonium + ATP + UTP => ADP + CTP + 2 H+ + phosphate  (cytoplasm)
   Genes: URA7 or URA8
   KEGG R00571; MetaNetX MNXR96944

21. ribonucleoside-triphosphate reductase (UTP) (r_0973)
   H+ + UTP + TRX1 => dUTP + H2O + TRX1 disulphide  (cytoplasm)
   Genes: TRX2
   KEGG R02023; MetaNetX MNXR104079
   Note: alternative MetaNetX ID MNXR137379 (PR #220) | model.S(601,744) curated (PR #222)

22. orotidine-5'-phosphate decarboxylase (r_0821), EC 4.1.1.23
   H+ + orotidine 5'-(dihydrogen phosphate) => CO2 + UMP  (cytoplasm)
   Genes: URA3
   KEGG R00965; MetaNetX MNXR102190

23. ribonucleotide reductase (r_0977), EC 1.17.4.1
   CDP + H+ + TRX1 => dCDP + H2O + TRX1 disulphide  (nucleus)
   Genes: RNR1 or RNR4 or RNR3 or RNR2
   KEGG R02024; MetaNetX MNXR104064
   Note: alternative MetaNetX ID MNXR137339 (PR #220) | model.S(607,748) curated (PR #222)

24. UMP kinase (r_1073), EC 2.7.4.14
   ATP + UMP => ADP + UDP  (nucleus)
   Genes: URA6
   KEGG R00158; MetaNetX MNXR105118

25. uridylate kinase (dUMP) (r_1080), EC 2.7.4.14
   ATP + dUMP => ADP + dUDP  (nucleus)
   Genes: URA6
   KEGG R02098; MetaNetX MNXR105160

26. CMP nucleosidase (r_1690)
   CMP + H2O => cytosine + ribose-5-phosphate  (cytoplasm)
   MetaNetX MNXR96804

27. cytosine deaminase (r_0318), EC 3.5.4.1
   cytosine + H+ + H2O => ammonium + uracil  (cytoplasm)
   Genes: FCY1
   KEGG R00974; MetaNetX MNXR96927

28. pyrimidine-nucleoside phosphorylase (uracil) (r_2031)
   phosphate + uridine <=> alpha-D-ribose 1-phosphate(2-) + uracil  (cytoplasm)
   KEGG R01876; MetaNetX MNXR103377

29. cytidylate kinase (CMP) (r_1703)
   ATP + CMP => ADP + CDP  (cytoplasm)
   Genes: URA6
   KEGG R00512; MetaNetX MNXR97047

30. nucleoside diphosphate kinase (r_0795), EC 2.7.4.6
   ATP + CDP => ADP + CTP  (cytoplasm)
   Genes: YNK1
   KEGG R00570; MetaNetX MNXR101936

31. ribonucleotide reductase (r_0976), EC 1.17.4.1
   CDP + H+ + TRX1 => dCDP + H2O + TRX1 disulphide  (cytoplasm)
   Genes: RNR1 or RNR4 or RNR3 or RNR2
   KEGG R02024; MetaNetX MNXR104064
   Note: alternative MetaNetX ID MNXR137339 (PR #220) | model.S(601,747) curated (PR #222)

32. nucleoside diphosphate kinase (r_0797), EC 2.7.4.6
   ATP + dCDP => ADP + dCTP  (cytoplasm)
   Genes: YNK1
   KEGG R02326; MetaNetX MNXR101939

33. cytidylate kinase (dCMP) (r_1704)
   ATP + dCMP <=> ADP + dCDP  (cytoplasm)
   Genes: URA6
   KEGG R01665; MetaNetX MNXR97053

34. alkaline phosphatase (r_4357), EC 3.1.3.-
   H2O + uridine 2'-phosphate => phosphate + uridine  (cytoplasm)
   MetaNetX MNXR118730
   Note: added after the Biolog update (PR #149); rhea:37355;uridine 2'-phosphate_P Source

35. Uridine 3'-monophosphate phosphohydrolase (r_4359), EC 3.1.3.6
   H2O + 3'-UMP => phosphate + uridine  (cytoplasm)
   KEGG R01877; MetaNetX MNXR94932
   Note: added after the Biolog update (PR #149); rhea:27890;3'-UMP_P Source

36. alkaline phosphatase (r_4370), EC 3.1.3.-
   H2O + cytidine 2'-phosphate => cytidine + phosphate  (cytoplasm)
   MetaNetX MNXR118731
   Note: added after the Biolog update (PR #149); rhea:37351;cytidine 2'-phosphate_P Source

37. deoxynucleotide 3'-phosphatase (r_4413), EC 3.1.3.34
   H2O + thymidine 3'-monophosphate => phosphate + thymidine  (cytoplasm)
   MetaNetX MNXR118741
   Note: added after the Biolog update (PR #149); rhea:37247;thymidine 3'-monophosphate_P Source

38. thymidine kinase (ATP:thymidine) (r_2074)
   ATP + thymidine => ADP + dTMP + H+  (cytoplasm)
   KEGG R01567; MetaNetX MNXR104885

39. nucleotide-specific phosphatase (thymidine 5'-monophosphate) (r_4436)
   H2O + thymidine 5'-monophosphate => phosphate + thymidine  (cytoplasm)
   Note: added after the Biolog update (PR #149); thymidine 5'-monophosphate_P Source

40. 5-methylcytosine deaminase (r_4764), EC 3.5.4.1
   H+ + H2O + 5-methylcytosine => ammonium + thymine  (cytoplasm)
   Genes: FCY1
   Rhea 30759; KEGG R01411; MetaNetX MNXR101425
   Note: New rxns from databases curation (PR #304)

41. nucleoside diphosphate kinase (r_4770), EC 2.7.4.6
   ATP + CDP => ADP + CTP  (mitochondrion)
   Genes: YNK1
   KEGG R00139; MetaNetX MNXR106405
   Note: New rxns from databases curation (PR #304)

42. nucleoside diphosphate kinase (r_4771), EC 2.7.4.6
   ATP + dADP => ADP + dATP  (mitochondrion)
   Genes: YNK1
   KEGG R00139; MetaNetX MNXR106405
   Note: New rxns from databases curation (PR #304)

43. nucleoside diphosphate kinase (r_4772), EC 2.7.4.6
   ATP + dCDP => ADP + dCTP  (mitochondrion)
   Genes: YNK1
   KEGG R00139; MetaNetX MNXR106405
   Note: New rxns from databases curation (PR #304)

44. nucleoside diphosphate kinase (r_4773), EC 2.7.4.6
   ATP + dGDP => ADP + dGTP  (mitochondrion)
   Genes: YNK1
   KEGG R00139; MetaNetX MNXR106405
   Note: New rxns from databases curation (PR #304)

45. nucleoside diphosphate kinase (r_4774), EC 2.7.4.6
   ATP + dTDP => ADP + dTTP  (mitochondrion)
   Genes: YNK1
   KEGG R00139; MetaNetX MNXR106405
   Note: New rxns from databases curation (PR #304)

46. nucleoside diphosphate kinase (r_4775), EC 2.7.4.6
   ATP + GDP => ADP + GTP  (mitochondrion)
   Genes: YNK1
   KEGG R00139; MetaNetX MNXR106405
   Note: New rxns from databases curation (PR #304)

47. nucleoside diphosphate kinase (r_4776), EC 2.7.4.6
   ATP + IDP => ADP + ITP  (mitochondrion)
   Genes: YNK1
   KEGG R00139; MetaNetX MNXR106405
   Note: New rxns from databases curation (PR #304)

48. nucleoside diphosphate kinase (r_4777), EC 2.7.4.6
   ATP + dIDP <=> ADP + dITP  (mitochondrion)
   Genes: YNK1
   KEGG R00139; MetaNetX MNXR106405
   Note: New rxns from databases curation (PR #304)

49. nucleoside diphosphate kinase (r_4778), EC 2.7.4.6
   ATP + dUDP <=> ADP + dUTP  (mitochondrion)
   Genes: YNK1
   KEGG R00139; MetaNetX MNXR106405
   Note: New rxns from databases curation (PR #304)